One subsystem of iGC535_Benzene (cristalzucsd/Nitrosomonaseuropaea), a genome-scale metabolic model of an organism or community that the file does not name: 81 reactions and 11 genes.
The model file names no subsystems; reactions are grouped by the subsystem or pathway that their identifiers have in BiGG, VMH, KEGG or MetaCyc, so a group may be only a fragment of its pathway.

1. Glycerol-3-phosphate acyltransferase (C12:0), EC 2.3.1.15
   Dodecanoyl-ACP (n-C12:0ACP) + Glycerol 3-phosphate -> 1-dodecanoyl-sn-glycerol 3-phosphate + Acyl carrier protein  (cytosol)
   Genes: ALW85_RS08585

2. Glycerol-3-phosphate acyltransferase (C14:0), EC 2.3.1.15
   Glycerol 3-phosphate + Myristoyl-ACP (n-C14:0ACP) -> 1-tetradecanoyl-sn-glycerol 3-phosphate + Acyl carrier protein  (cytosol)
   Genes: ALW85_RS08585

3. 1-tetradecanoyl-sn-glycerol 3-phosphate O-acyltransferase (n-C14:0), EC 2.3.1.51
   1-tetradecanoyl-sn-glycerol 3-phosphate + Myristoyl-ACP (n-C14:0ACP) -> Acyl carrier protein + 1,2-ditetradecanoyl-sn-glycerol 3-phosphate  (cytosol)
   Genes: ALW85_RS03215 or ALW85_RS06145

4. CDP-diacylglycerol synthetase (n-C14:0), EC 2.7.7.41
   CTP + H+ + 1,2-ditetradecanoyl-sn-glycerol 3-phosphate -> CDP-1,2-ditetradecanoylglycerol + Diphosphate  (cytosol)
   Genes: ALW85_RS08915

5. Phosphatidylglycerol synthase (n-C14:0)
   CDP-1,2-ditetradecanoylglycerol + Glycerol 3-phosphate -> CMP + H+ + Phosphatidylglycerophosphate (ditetradecanoyl, n-C14:0)  (cytosol)
   Genes: ALW85_RS11100

6. Phosphatidylglycerol phosphate phosphatase (n-C14:0)
   H2O + Phosphatidylglycerophosphate (ditetradecanoyl, n-C14:0) -> Phosphatidylglycerol (ditetradecanoyl, n-C14:0) + Phosphate  (cytosol)
   Genes: ALW85_RS13350

7. Cardiolipin synthase (n-C14:0)
   2 Phosphatidylglycerol (ditetradecanoyl, n-C14:0) <-> Cardiolipin (tetratetradecanoyl, n-C14:0) + Glycerol  (cytosol)
   Genes: ALW85_RS00390

8. Cardiolipin synthase (n-C12:0)
   2 Phosphatidylglycerol (didodecanoyl, n-C12:0) <-> Cardiolipin (tetradodecanoyl, n-C12:0) + Glycerol  (cytosol)
   Genes: ALW85_RS00390

9. Cardiolipin synthase (n-C16:0)
   2 Phosphatidylglycerol (dihexadecanoyl, n-C16:0) <-> Cardiolipin (tetrahexadecanoyl, n-C16:0) + Glycerol  (cytosol)
   Genes: ALW85_RS00390

10. Cardiolipin synthase (n-C16:1)
   2 Phosphatidylglycerol (dihexadec-9-enoyl, n-C16:1) <-> Cardiolipin (tetrahexadec-9-enoyl, n-C16:1) + Glycerol  (cytosol)
   Genes: ALW85_RS00390

11. Cardiolipin synthase (n-C18:0)
   2 Phosphatidylglycerol (dioctadecanoyl, n-C18:0) <-> Cardiolipin (tetraoctadecanoyl, n-C18:0) + Glycerol  (cytosol)
   Genes: ALW85_RS00390

12. Cardiolipin synthase (n-C18:1)
   2 Phosphatidylglycerol (dioctadec-11-enoyl, n-C18:1) <-> Cardiolipin (tetraoctadec-11-enoyl, n-C18:1) + Glycerol  (cytosol)
   Genes: ALW85_RS00390

13. Phosphatidylserine syntase (n-C14:0)
   CDP-1,2-ditetradecanoylglycerol + L-Serine -> CMP + H+ + Phosphatidylserine (ditetradecanoyl, n-C14:0)  (cytosol)
   Genes: ALW85_RS06880

14. Phosphatidylserine decarboxylase (n-C14:0)
   H+ + Phosphatidylserine (ditetradecanoyl, n-C14:0) -> CO2 + Phosphatidylethanolamine (ditetradecanoyl, n-C14:0)  (cytosol)
   Genes: ALW85_RS06885

15. Glycerol-3-phosphate acyltransferase (C16:0), EC 2.3.1.15
   Glycerol 3-phosphate + Palmitoyl-ACP (n-C16:0ACP) -> 1-hexadecanoyl-sn-glycerol 3-phosphate + Acyl carrier protein  (cytosol)
   Genes: ALW85_RS08585

16. 1-hexadecanoyl-sn-glycerol 3-phosphate O-acyltransferase (n-C16:0), EC 2.3.1.51
   1-hexadecanoyl-sn-glycerol 3-phosphate + Palmitoyl-ACP (n-C16:0ACP) -> Acyl carrier protein + 1,2-dihexadecanoyl-sn-glycerol 3-phosphate  (cytosol)
   Genes: ALW85_RS03215 or ALW85_RS06145

17. CDP-diacylglycerol synthetase (n-C16:0), EC 2.7.7.41
   CTP + H+ + 1,2-dihexadecanoyl-sn-glycerol 3-phosphate -> CDP-1,2-dihexadecanoylglycerol + Diphosphate  (cytosol)
   Genes: ALW85_RS08915

18. Phosphatidylglycerol synthase (n-C16:0), EC 2.7.8.5
   CDP-1,2-dihexadecanoylglycerol + Glycerol 3-phosphate -> CMP + H+ + Phosphatidylglycerophosphate (dihexadecanoyl, n-C16:0)  (cytosol)
   Genes: ALW85_RS11100

19. Phosphatidylglycerol phosphate phosphatase (n-C16:0), EC 3.1.3.27
   H2O + Phosphatidylglycerophosphate (dihexadecanoyl, n-C16:0) -> Phosphatidylglycerol (dihexadecanoyl, n-C16:0) + Phosphate  (cytosol)
   Genes: ALW85_RS13350

20. Phosphatidylserine syntase (n-C16:0), EC 2.7.8.8
   CDP-1,2-dihexadecanoylglycerol + L-Serine -> CMP + H+ + Phosphatidylserine (dihexadecanoyl, n-C16:0)  (cytosol)
   Genes: ALW85_RS06880

21. Phosphatidylserine decarboxylase (n-C16:0), EC 4.1.1.65
   H+ + Phosphatidylserine (dihexadecanoyl, n-C16:0) -> CO2 + Phosphatidylethanolamine (dihexadecanoyl, n-C16:0)  (cytosol)
   Genes: ALW85_RS06885

22. Glycerol-3-phosphate acyltransferase (C16:1), EC 2.3.1.15
   Glycerol 3-phosphate + Cis-hexadec-9-enoyl-[acyl-carrier protein] (n-C16:1) -> 1-hexadec-9-enoyl-sn-glycerol 3-phosphate + Acyl carrier protein  (cytosol)
   Genes: ALW85_RS08585

23. 1-hexadec-7-enoyl-sn-glycerol 3-phosphate O-acyltransferase (n-C16:1), EC 2.3.1.51
   1-hexadec-9-enoyl-sn-glycerol 3-phosphate + Cis-hexadec-9-enoyl-[acyl-carrier protein] (n-C16:1) -> Acyl carrier protein + 1,2-dihexadec-9-enoyl-sn-glycerol 3-phosphate  (cytosol)
   Genes: ALW85_RS03215 or ALW85_RS06145

24. CDP-diacylglycerol synthetase (n-C16:1), EC 2.7.7.41
   CTP + H+ + 1,2-dihexadec-9-enoyl-sn-glycerol 3-phosphate -> CDP-1,2-dihexadec-9-enoylglycerol + Diphosphate  (cytosol)
   Genes: ALW85_RS08915

25. Phosphatidylglycerol synthase (n-C16:1), EC 2.7.8.5
   CDP-1,2-dihexadec-9-enoylglycerol + Glycerol 3-phosphate -> CMP + H+ + Phosphatidylglycerophosphate (dihexadec-9-enoyl, n-C16:1)  (cytosol)
   Genes: ALW85_RS11100

26. Phosphatidylglycerol phosphate phosphatase (n-C16:1), EC 3.1.3.27
   H2O + Phosphatidylglycerophosphate (dihexadec-9-enoyl, n-C16:1) -> Phosphatidylglycerol (dihexadec-9-enoyl, n-C16:1) + Phosphate  (cytosol)
   Genes: ALW85_RS13350

27. Phosphatidylserine syntase (n-C16:1), EC 2.7.8.8
   CDP-1,2-dihexadec-9-enoylglycerol + L-Serine -> CMP + H+ + Phosphatidylserine (dihexadec-9-enoyl, n-C16:1)  (cytosol)
   Genes: ALW85_RS06880

28. Phosphatidylserine decarboxylase (n-C16:1), EC 4.1.1.65
   H+ + Phosphatidylserine (dihexadec-9-enoyl, n-C16:1) -> CO2 + Phosphatidylethanolamine (dihexadec-9enoyl, n-C16:1)  (cytosol)
   Genes: ALW85_RS06885

29. Glycerol-3-phosphate acyltransferase (C18:0), EC 2.3.1.15
   Glycerol 3-phosphate + Octadecanoyl-ACP (n-C18:0ACP) -> 1-octadecanoyl-sn-glycerol 3-phosphate + Acyl carrier protein  (cytosol)
   Genes: ALW85_RS08585

30. Glycerol-3-phosphate acyltransferase (C18:1), EC 2.3.1.15
   Glycerol 3-phosphate + Cis-octadec-11-enoyl-[acyl-carrier protein] (n-C18:1) -> 1-octadec-11-enoyl-sn-glycerol 3-phosphate + Acyl carrier protein  (cytosol)
   Genes: ALW85_RS08585

31. 1-octadec-7-enoyl-sn-glycerol 3-phosphate O-acyltransferase (n-C18:1), EC 2.3.1.51
   1-octadec-11-enoyl-sn-glycerol 3-phosphate + Cis-octadec-11-enoyl-[acyl-carrier protein] (n-C18:1) -> Acyl carrier protein + 1,2-dioctadec-11-enoyl-sn-glycerol 3-phosphate  (cytosol)
   Genes: ALW85_RS03215 or ALW85_RS06145

32. CDP-diacylglycerol synthetase (n-C18:1), EC 2.7.7.41
   CTP + H+ + 1,2-dioctadec-11-enoyl-sn-glycerol 3-phosphate -> CDP-1,2-dioctadec-11-enoylglycerol + Diphosphate  (cytosol)
   Genes: ALW85_RS08915

33. Phosphatidylglycerol synthase (n-C18:1), EC 2.7.8.5
   CDP-1,2-dioctadec-11-enoylglycerol + Glycerol 3-phosphate -> CMP + H+ + Phosphatidylglycerophosphate (dioctadec-11-enoyl, n-C18:1)  (cytosol)
   Genes: ALW85_RS11100

34. Phosphatidylglycerol phosphate phosphatase (n-C18:1), EC 3.1.3.27
   H2O + Phosphatidylglycerophosphate (dioctadec-11-enoyl, n-C18:1) -> Phosphatidylglycerol (dioctadec-11-enoyl, n-C18:1) + Phosphate  (cytosol)
   Genes: ALW85_RS13350

35. Phosphatidylserine syntase (n-C18:1), EC 2.7.8.8
   CDP-1,2-dioctadec-11-enoylglycerol + L-Serine -> CMP + H+ + Phosphatidylserine (dioctadec-11-enoyl, n-C18:1)  (cytosol)
   Genes: ALW85_RS06880

36. Phosphatidylserine decarboxylase (n-C18:1), EC 4.1.1.65
   H+ + Phosphatidylserine (dioctadec-11-enoyl, n-C18:1) -> CO2 + Phosphatidylethanolamine (dioctadec-11-enoyl, n-C18:1)  (cytosol)
   Genes: ALW85_RS06885

37. 2-acyl-glycerophospho-ethanolamine acyltransferase (n-C12:0)
   2-Acyl-sn-glycero-3-phosphoethanolamine (n-C12:0) + ATP + Dodecanoate (n-C12:0) -> AMP + Phosphatidylethanolamine (didodecanoyl, n-C12:0) + Diphosphate  (cytosol)
   Genes: ALW85_RS12630

38. 2-acyl-glycerophospho-ethanolamine acyltransferase (n-C14:0)
   2-Acyl-sn-glycero-3-phosphoethanolamine (n-C14:0) + ATP + Tetradecanoate (n-C14:0) -> AMP + Phosphatidylethanolamine (ditetradecanoyl, n-C14:0) + Diphosphate  (cytosol)
   Genes: ALW85_RS12630

39. 2-acyl-glycerophospho-ethanolamine acyltransferase (n-C14:1)
   2-Acyl-sn-glycero-3-phosphoethanolamine (n-C14:1) + ATP + Tetradecenoate (n-C14:1) -> AMP + Phosphatidylethanolamine (ditetradec-7-enoyl, n-C14:1) + Diphosphate  (cytosol)
   Genes: ALW85_RS12630

40. 2-acyl-glycerophospho-ethanolamine acyltransferase (n-C16:0), EC 2.3.1.40
   2-Acyl-sn-glycero-3-phosphoethanolamine (n-C16:0) + ATP + Hexadecanoate (n-C16:0) -> AMP + Phosphatidylethanolamine (dihexadecanoyl, n-C16:0) + Diphosphate  (cytosol)
   Genes: ALW85_RS12630

41. 2-acyl-glycerophospho-ethanolamine acyltransferase (n-C16:1)
   2-Acyl-sn-glycero-3-phosphoethanolamine (n-C16:1) + ATP + Hexadecenoate (n-C16:1) -> AMP + Phosphatidylethanolamine (dihexadec-9enoyl, n-C16:1) + Diphosphate  (cytosol)
   Genes: ALW85_RS12630

42. 2-acyl-glycerophospho-ethanolamine acyltransferase (n-C18:0), EC 2.3.1.40
   2-Acyl-sn-glycero-3-phosphoethanolamine (n-C18:0) + ATP + Octadecanoate (n-C18:0) -> AMP + Phosphatidylethanolamine (dioctadecanoyl, n-C18:0) + Diphosphate  (cytosol)
   Genes: ALW85_RS12630

43. 2-acyl-glycerophospho-ethanolamine acyltransferase (n-C18:1)
   2-Acyl-sn-glycero-3-phosphoethanolamine (n-C18:1) + ATP + Octadecenoate (n-C18:1) -> AMP + Phosphatidylethanolamine (dioctadec-11-enoyl, n-C18:1) + Diphosphate  (cytosol)
   Genes: ALW85_RS12630

44. 2-acyl-glycerophospho-glycerol acyltransferase (n-C12:0)
   2-Acyl-sn-glycero-3-phosphoglycerol (n-C12:0) + ATP + Dodecanoate (n-C12:0) -> AMP + Phosphatidylglycerol (didodecanoyl, n-C12:0) + Diphosphate  (cytosol)
   Genes: ALW85_RS12630

45. 2-acyl-glycerophospho-glycerol acyltransferase (n-C14:0)
   2-Acyl-sn-glycero-3-phosphoglycerol (n-C14:0) + ATP + Tetradecanoate (n-C14:0) -> AMP + Phosphatidylglycerol (ditetradecanoyl, n-C14:0) + Diphosphate  (cytosol)
   Genes: ALW85_RS12630

46. 2-acyl-glycerophospho-glycerol acyltransferase (n-C14:1)
   2-Acyl-sn-glycero-3-phosphoglycerol (n-C14:1) + ATP + Tetradecenoate (n-C14:1) -> AMP + Phosphatidylglycerol (ditetradec-7-enoyl, n-C14:1) + Diphosphate  (cytosol)
   Genes: ALW85_RS12630

47. 2-acyl-glycerophospho-glycerol acyltransferase (n-C16:0)
   2-Acyl-sn-glycero-3-phosphoglycerol (n-C16:0) + ATP + Hexadecanoate (n-C16:0) -> AMP + Phosphatidylglycerol (dihexadecanoyl, n-C16:0) + Diphosphate  (cytosol)
   Genes: ALW85_RS12630

48. 2-acyl-glycerophospho-glycerol acyltransferase (n-C16:1)
   2-Acyl-sn-glycero-3-phosphoglycerol (n-C16:1) + ATP + Hexadecenoate (n-C16:1) -> AMP + Phosphatidylglycerol (dihexadec-9-enoyl, n-C16:1) + Diphosphate  (cytosol)
   Genes: ALW85_RS12630

49. 2-acyl-glycerophospho-glycerol acyltransferase (n-C18:0)
   2-Acyl-sn-glycero-3-phosphoglycerol (n-C18:0) + ATP + Octadecanoate (n-C18:0) -> AMP + Phosphatidylglycerol (dioctadecanoyl, n-C18:0) + Diphosphate  (cytosol)
   Genes: ALW85_RS12630

50. 2-acyl-glycerophospho-glycerol acyltransferase (n-C18:1)
   2-Acyl-sn-glycero-3-phosphoglycerol (n-C18:1) + ATP + Octadecenoate (n-C18:1) -> AMP + Phosphatidylglycerol (dioctadec-11-enoyl, n-C18:1) + Diphosphate  (cytosol)
   Genes: ALW85_RS12630

51. Acyl-(acyl carrier protein):phosphate acyltransferase (C12:0)
   Dodecanoyl-ACP (n-C12:0ACP) + H+ + Phosphate -> Acyl carrier protein + Dodecanoly-phosphate (n-C12:0)  (cytosol)
   Genes: ALW85_RS08585

52. Acyl-(acyl carrier protein):phosphate acyltransferase (C14:0)
   H+ + Myristoyl-ACP (n-C14:0ACP) + Phosphate -> Acyl carrier protein + Tetradecanoyl-phosphate (n-C14:0)  (cytosol)
   Genes: ALW85_RS08585

53. Acyl-(acyl carrier protein):phosphate acyltransferase (C14:1)
   H+ + Phosphate + Cis-tetradec-7-enoyl-[acyl-carrier protein] (n-C14:1) -> Acyl carrier protein + Tetradecanoyl-phosphate (n-C14:1)  (cytosol)
   Genes: ALW85_RS08585

54. Acyl-(acyl carrier protein):phosphate acyltransferase (C16:0)
   H+ + Palmitoyl-ACP (n-C16:0ACP) + Phosphate -> Acyl carrier protein + Hexadecanoyl-phosphate (n-C16:0)  (cytosol)
   Genes: ALW85_RS08585

55. Acyl-(acyl carrier protein):phosphate acyltransferase (C16:1)
   H+ + Cis-hexadec-9-enoyl-[acyl-carrier protein] (n-C16:1) + Phosphate -> Acyl carrier protein + Hexadecanoyl-phosphate (n-C16:1)  (cytosol)
   Genes: ALW85_RS08585

56. Acyl-(acyl carrier protein):phosphate acyltransferase (C18:0)
   H+ + Octadecanoyl-ACP (n-C18:0ACP) + Phosphate -> Acyl carrier protein + Octadecanoyl-phosphate (n-C18:0)  (cytosol)
   Genes: ALW85_RS08585

57. Acyl-(acyl carrier protein):phosphate acyltransferase (C18:1)
   H+ + Cis-octadec-11-enoyl-[acyl-carrier protein] (n-C18:1) + Phosphate -> Acyl carrier protein + Octadecanoyl-phosphate (n-C18:1)  (cytosol)
   Genes: ALW85_RS08585

58. Phosphatidylglycerol synthase (n-C12:0), EC 2.7.8.5
   CDP-1,2-didodecanoylglycerol + Glycerol 3-phosphate -> CMP + H+ + Phosphatidylglycerophosphate (didodecanoyl, n-C12:0)  (cytosol)
   Genes: ALW85_RS11100

59. Phosphatidylglycerol synthase (n-C14:1)
   CDP-1,2-ditetradec-7-enoylglycerol + Glycerol 3-phosphate -> CMP + H+ + Phosphatidylglycerophosphate (ditetradec-7-enoyl, n-C14:1)  (cytosol)
   Genes: ALW85_RS11100

60. Phosphatidylglycerol synthase (n-C18:0), EC 2.7.8.5
   CDP-1,2-dioctadecanoylglycerol + Glycerol 3-phosphate -> CMP + H+ + Phosphatidylglycerophosphate (dioctadecanoyl, n-C18:0)  (cytosol)
   Genes: ALW85_RS11100

61. Lysophospholipase L1 (2-acylglycerophosphotidate, n-C12:0) (periplasm), EC 3.1.1.5
   1-dodecanoyl-sn-glycerol 3-phosphate + H2O -> Dodecanoate (n-C12:0) + Glycerol 3-phosphate + H+  (periplasm)
   Genes: ALW85_RS07610

62. Lysophospholipase L1 (2-acylglycerophosphotidate, n-C14:0) (periplasm), EC 3.1.1.5
   1-tetradecanoyl-sn-glycerol 3-phosphate + H2O -> Glycerol 3-phosphate + H+ + Tetradecanoate (n-C14:0)  (periplasm)
   Genes: ALW85_RS07610

63. Lysophospholipase L1 (2-acylglycerophosphotidate, n-C14:1) (periplasm), EC 3.1.1.5
   1-tetradec-7-enoyl-sn-glycerol 3-phosphate + H2O -> Glycerol 3-phosphate + H+ + Tetradecenoate (n-C14:1)  (periplasm)
   Genes: ALW85_RS07610

64. Lysophospholipase L1 (2-acylglycerophosphotidate, n-C16:0) (periplasm), EC 3.1.1.5
   1-hexadecanoyl-sn-glycerol 3-phosphate + H2O -> Glycerol 3-phosphate + H+ + Hexadecanoate (n-C16:0)  (periplasm)
   Genes: ALW85_RS07610

65. Lysophospholipase L1 (2-acylglycerophosphotidate, n-C16:1) (periplasm)
   1-hexadec-9-enoyl-sn-glycerol 3-phosphate + H2O -> Glycerol 3-phosphate + H+ + Hexadecenoate (n-C16:1)  (periplasm)
   Genes: ALW85_RS07610

66. Lysophospholipase L1 (2-acylglycerophosphotidate, n-C18:0) (periplasm), EC 3.1.1.5
   1-octadecanoyl-sn-glycerol 3-phosphate + H2O -> Glycerol 3-phosphate + H+ + Octadecanoate (n-C18:0)  (periplasm)
   Genes: ALW85_RS07610

67. Lysophospholipase L1 (2-acylglycerophosphotidate, n-C18:1) (periplasm)
   1-octadec-11-enoyl-sn-glycerol 3-phosphate + H2O -> Glycerol 3-phosphate + H+ + Octadecenoate (n-C18:1)  (periplasm)
   Genes: ALW85_RS07610

68. Lysophospholipase L1 (2-acylglycerophosphoethanolamine, n-C12:0) (periplasm)
   1-Acyl-sn-glycero-3-phosphoethanolamine (n-C12:0) + H2O -> Dodecanoate (n-C12:0) + Sn-Glycero-3-phosphoethanolamine + H+  (periplasm)
   Genes: ALW85_RS07610

69. Lysophospholipase L1 (2-acylglycerophosphoethanolamine, n-C14:0) (periplasm)
   1-Acyl-sn-glycero-3-phosphoethanolamine (n-C14:0) + H2O -> Sn-Glycero-3-phosphoethanolamine + H+ + Tetradecanoate (n-C14:0)  (periplasm)
   Genes: ALW85_RS07610

70. Lysophospholipase L1 (2-acylglycerophosphoethanolamine, n-C14:1) (periplasm)
   1-Acyl-sn-glycero-3-phosphoethanolamine (n-C14:1) + H2O -> Sn-Glycero-3-phosphoethanolamine + H+ + Tetradecenoate (n-C14:1)  (periplasm)
   Genes: ALW85_RS07610

71. Lysophospholipase L1 (2-acylglycerophosphoethanolamine, n-C16:0) (periplasm)
   1-Acyl-sn-glycero-3-phosphoethanolamine (n-C16:0) + H2O -> Sn-Glycero-3-phosphoethanolamine + H+ + Hexadecanoate (n-C16:0)  (periplasm)
   Genes: ALW85_RS07610

72. Lysophospholipase L1 (2-acylglycerophosphoethanolamine, n-C16:1) (periplasm)
   1-Acyl-sn-glycero-3-phosphoethanolamine (n-C16:1) + H2O -> Sn-Glycero-3-phosphoethanolamine + H+ + Hexadecenoate (n-C16:1)  (periplasm)
   Genes: ALW85_RS07610

73. Lysophospholipase L1 (2-acylglycerophosphoethanolamine, n-C18:0) (periplasm)
   1-Acyl-sn-glycero-3-phosphoethanolamine (n-C18:0) + H2O -> Sn-Glycero-3-phosphoethanolamine + H+ + Octadecanoate (n-C18:0)  (periplasm)
   Genes: ALW85_RS07610

74. Lysophospholipase L1 (2-acylglycerophosphoethanolamine, n-C18:1) (periplasm)
   1-Acyl-sn-glycero-3-phosphoethanolamine (n-C18:1) + H2O -> Sn-Glycero-3-phosphoethanolamine + H+ + Octadecenoate (n-C18:1)  (periplasm)
   Genes: ALW85_RS07610

75. Lysophospholipase L1 (2-acylglycerophosphoglycerol, n-C12:0) (periplasm)
   1-Acyl-sn-glycero-3-phosphoglycerol (n-C12:0) + H2O -> Dodecanoate (n-C12:0) + Glycerophosphoglycerol + H+  (periplasm)
   Genes: ALW85_RS07610

76. Lysophospholipase L1 (2-acylglycerophosphoglycerol, n-C14:0) (periplasm)
   1-Acyl-sn-glycero-3-phosphoglycerol (n-C14:0) + H2O -> Glycerophosphoglycerol + H+ + Tetradecanoate (n-C14:0)  (periplasm)
   Genes: ALW85_RS07610

77. Lysophospholipase L1 (2-acylglycerophosphoglycerol, n-C14:1) (periplasm)
   1-Acyl-sn-glycero-3-phosphoglycerol (n-C14:1) + H2O -> Glycerophosphoglycerol + H+ + Tetradecenoate (n-C14:1)  (periplasm)
   Genes: ALW85_RS07610

78. Lysophospholipase L1 (2-acylglycerophosphoglycerol, n-C16:0) (periplasm)
   1-Acyl-sn-glycero-3-phosphoglycerol (n-C16:0) + H2O -> Glycerophosphoglycerol + H+ + Hexadecanoate (n-C16:0)  (periplasm)
   Genes: ALW85_RS07610

79. Lysophospholipase L1 (2-acylglycerophosphoglycerol, n-C16:1) (periplasm)
   1-Acyl-sn-glycero-3-phosphoglycerol (n-C16:1) + H2O -> Glycerophosphoglycerol + H+ + Hexadecenoate (n-C16:1)  (periplasm)
   Genes: ALW85_RS07610

80. Lysophospholipase L1 (2-acylglycerophosphoglycerol, n-C18:0) (periplasm)
   1-Acyl-sn-glycero-3-phosphoglycerol (n-C18:0) + H2O -> Glycerophosphoglycerol + H+ + Octadecanoate (n-C18:0)  (periplasm)
   Genes: ALW85_RS07610

81. Lysophospholipase L1 (2-acylglycerophosphoglycerol, n-C18:1) (periplasm)
   1-Acyl-sn-glycero-3-phosphoglycerol (n-C18:1) + H2O -> Glycerophosphoglycerol + H+ + Octadecenoate (n-C18:1)  (periplasm)
   Genes: ALW85_RS07610

Genes: ALW85_RS03215, ALW85_RS06145, ALW85_RS00390, ALW85_RS08915, ALW85_RS08585, ALW85_RS13350, ALW85_RS11100, ALW85_RS06885, ALW85_RS06880, ALW85_RS12630, ALW85_RS07610

Subsystem: Glycerophospholipid metabolism